# Cardiolipin Biosynthesis CL(15:0/a-21:0/i-21:0/i-24:0) (SMP0222843)

Organism: Homo sapiens
Category: Metabolite Pathway / Metabolic

## Summary
Cardiolipin (CL) is an important component of the inner mitochondrial membrane where it constitutes about 20% of the total lipid composition. It is essential for the optimal function of numerous enzymes that are involved in mitochondrial energy metabolism (Wikipedia). Cardiolipin biosynthesis occurs mainly in the mitochondria, but there also exists an alternative synthesis route for CDP-diacylglycerol that takes place in the endoplasmic reticulum. This second route may supplement this pathway. All membrane-localized enzymes are coloured dark green in the image. First, dihydroxyacetone phosphate (or glycerone phosphate) from glycolysis is used by the cytosolic enzyme glycerol-3-phosphate dehydrogenase [NAD(+)] to synthesize sn-glycerol 3-phosphate. Second, the mitochondrial outer membrane enzyme glycerol-3-phosphate acyltransferase esterifies an acyl-group to the sn-1 position of sn-glycerol 3-phosphate to form 1-acyl-sn-glycerol 3-phosphate (lysophosphatidic acid or LPA). Third, the enzyme 1-acyl-sn-glycerol-3-phosphate acyltransferase converts LPA into phosphatidic acid (PA or 1,2-diacyl-sn-glycerol 3-phosphate) by esterifying an acyl-group to the sn-2 position of the glycerol backbone. PA is then transferred to the inner mitochondrial membrane to continue cardiolipin synthesis. Fourth, magnesium-dependent phosphatidate cytidylyltransferase catalyzes the conversion of PA into CDP-diacylglycerol. Fifth, CDP-diacylglycerol--glycerol-3-phosphate 3-phosphatidyltransferase synthesizes phosphatidylglycerophosphate (PGP). Sixth, phosphatidylglycerophosphatase and protein-tyrosine phosphatase dephosphorylates PGP to form phosphatidylglycerol (PG). Last, cardiolipin synthase catalyzes the synthesis of cardiolipin by transferring a phosphatidyl group from a second CDP-diacylglycerol to PG. It requires a divalent metal cation cofactor.

## Reactions among these elements
1. Dihydroxyacetone phosphate + NADH => Glycerol 3-phosphate + NAD; catalyst: Glycerol-3-phosphate dehydrogenase [NAD(+)], cytoplasmic (GPD1)
2. CDP-DG(15:0/15:0) + Glycerol 3-phosphate => PGP(15:0/15:0) + Cytidine monophosphate; catalyst: CDP-diacylglycerol--glycerol-3-phosphate 3-phosphatidyltransferase, mitochondrial

## Proteins
Glycerol-3-phosphate dehydrogenase [NAD(+)], cytoplasmic (GPD1, P21695); 1-Acyl-sn-glycerol-3-phosphate acyltransferase epsilon (AGPAT5, Q9NUQ2); Phosphatidate cytidylyltransferase 2 (CDS2, O95674); CDP-diacylglycerol--glycerol-3-phosphate 3-phosphatidyltransferase, mitochondrial (PGS1, Q32NB8); Phosphatidylglycerophosphatase and protein-tyrosine phosphatase 1 (PTPMT1, Q8WUK0); Cardiolipin synthase (CRLS1, Q9UJA2); Glycerol-3-phosphate acyltransferase

## Genes in the diagram
GPAM

## Metabolites
CDP-DG(15:0/15:0); Coenzyme A; Cytidine monophosphate; Cytidine triphosphate; Dihydroxyacetone phosphate; Glycerol 3-phosphate; Hydrogen Ion; LysoPA(15:0/0:0); NAD; NADH; Oleoyl-CoA; PA(15:0/15:0); PG(16:0/16:0); PGP(15:0/15:0); Phosphate; Pyrophosphate; Tetradecanoyl-CoA ; Water

## References
PMID 16678169, PMID 21173190, PMID 22409430, PMID 18238778, PMID 16460752, PMID 24549054, PMID 7772607, PMID 14702039, PMID 17974005